Cardiolipin Biosynthesis CL(20:4(5Z,8Z,11Z,14Z)/18:1(9Z)/16:0/18:2(9Z,11Z)) (SMP0240903)

Organism: Homo sapiens
Category: Metabolite Pathway / Metabolic

Description
Cardiolipin (CL) is an important component of the inner mitochondrial membrane where it constitutes about 20% of the total lipid composition. It is essential for the optimal function of numerous enzymes that are involved in mitochondrial energy metabolism (Wikipedia). Cardiolipin biosynthesis occurs mainly in the mitochondria, but there also exists an alternative synthesis route for CDP-diacylglycerol that takes place in the endoplasmic reticulum. This second route may supplement this pathway. All membrane-localized enzymes are coloured dark green in the image. First, dihydroxyacetone phosphate (or glycerone phosphate) from glycolysis is used by the cytosolic enzyme glycerol-3-phosphate dehydrogenase [NAD(+)] to synthesize sn-glycerol 3-phosphate. Second, the mitochondrial outer membrane enzyme glycerol-3-phosphate acyltransferase esterifies an acyl-group to the sn-1 position of sn-glycerol 3-phosphate to form 1-acyl-sn-glycerol 3-phosphate (lysophosphatidic acid or LPA). Third, the enzyme 1-acyl-sn-glycerol-3-phosphate acyltransferase converts LPA into phosphatidic acid (PA or 1,2-diacyl-sn-glycerol 3-phosphate) by esterifying an acyl-group to the sn-2 position of the glycerol backbone. PA is then transferred to the inner mitochondrial membrane to continue cardiolipin synthesis. Fourth, magnesium-dependent phosphatidate cytidylyltransferase catalyzes the conversion of PA into CDP-diacylglycerol. Fifth, CDP-diacylglycerol--glycerol-3-phosphate 3-phosphatidyltransferase synthesizes phosphatidylglycerophosphate (PGP). Sixth, phosphatidylglycerophosphatase and protein-tyrosine phosphatase dephosphorylates PGP to form phosphatidylglycerol (PG). Last, cardiolipin synthase catalyzes the synthesis of cardiolipin by transferring a phosphatidyl group from a second CDP-diacylglycerol to PG. It requires a divalent metal cation cofactor.

Reactions among these elements
1. Dihydroxyacetone phosphate + NADH => Glycerol 3-phosphate + NAD; catalyst: Glycerol-3-phosphate dehydrogenase [NAD(+)], cytoplasmic (GPD1)
2. Arachidonyl-CoA + Glycerol 3-phosphate => Coenzyme A + LysoPA(20:4(5Z,8Z,11Z,14Z)/0:0); catalyst: Glycerol-3-phosphate acyltransferase (GPAM)
3. LysoPA(20:4(5Z,8Z,11Z,14Z)/0:0) + Oleoyl-CoA => PA(20:4(5Z,8Z,11Z,14Z)/18:1(9Z)) + Coenzyme A; catalyst: 1-Acyl-sn-glycerol-3-phosphate acyltransferase epsilon (AGPAT5)
4. Cytidine triphosphate + PA(20:4(5Z,8Z,11Z,14Z)/18:1(9Z)) => Pyrophosphate + CDP-DG(20:4(5Z,8Z,11Z,14Z)/18:1(9Z)); catalyst: Phosphatidate cytidylyltransferase 2 (CDS2)
5. CDP-DG(20:4(5Z,8Z,11Z,14Z)/18:1(9Z)) + Glycerol 3-phosphate => PGP(20:4(5Z,8Z,11Z,14Z)/18:1(9Z)) + Cytidine monophosphate; catalyst: CDP-diacylglycerol--glycerol-3-phosphate 3-phosphatidyltransferase, mitochondrial (PGS1)

Proteins
Glycerol-3-phosphate dehydrogenase [NAD(+)], cytoplasmic (GPD1, P21695); 1-Acyl-sn-glycerol-3-phosphate acyltransferase epsilon (AGPAT5, Q9NUQ2); Phosphatidate cytidylyltransferase 2 (CDS2, O95674); CDP-diacylglycerol--glycerol-3-phosphate 3-phosphatidyltransferase, mitochondrial (PGS1, Q32NB8); Phosphatidylglycerophosphatase and protein-tyrosine phosphatase 1 (PTPMT1, Q8WUK0); Cardiolipin synthase (CRLS1, Q9UJA2); Glycerol-3-phosphate acyltransferase

Genes in the diagram
GPAM

Metabolites
Arachidonyl-CoA; CDP-DG(20:4(5Z,8Z,11Z,14Z)/18:1(9Z)); Coenzyme A; Cytidine monophosphate; Cytidine triphosphate; Dihydroxyacetone phosphate; Glycerol 3-phosphate; Hydrogen Ion; LysoPA(20:4(5Z,8Z,11Z,14Z)/0:0); NAD; NADH; Oleoyl-CoA; PA(20:4(5Z,8Z,11Z,14Z)/18:1(9Z)); PG(16:0/16:0); PGP(20:4(5Z,8Z,11Z,14Z)/18:1(9Z)); Phosphate; Pyrophosphate; Water

References
PMID 16678169, PMID 21173190, PMID 22409430, PMID 18238778, PMID 24549054, PMID 7772607, PMID 14702039, PMID 17974005